Cholesterol metabolism in Aerococcus viridans ATCC 11563
Subsystem of AGORA 1.03 Aerococcus viridans ATCC 11563, a genome-scale metabolic model of Aerococcus viridans ATCC 11563. It holds 4 reactions and 2 genes.

1. Dimethylallyltranstransferase (DMATT), EC 2.5.1.1
   Dimethylallyl diphosphate + Isopentenyl diphosphate -> Geranyl diphosphate + Diphosphate  (cytosol)
   Genes: unknown gene and g.2789.peg.1171 and g.2789.peg.1171 and g.2789.peg.1171

2. Geranyltranstransferase (GRTT), EC 2.5.1.10
   Geranyl diphosphate + Isopentenyl diphosphate -> Farnesyl diphosphate + Diphosphate  (cytosol)
   Genes: (g.2789.peg.1171 and g.2789.peg.1171 and unknown gene and g.2789.peg.1171) or g.2789.peg.1171

3. Farnesyltranstransferase (FRTT), EC 2.5.1.29
   Farnesyl diphosphate + Isopentenyl diphosphate -> 2-trans,6-trans,10-trans-geranylgeranyl diphosphate(3-) + Diphosphate  (cytosol)
   Genes: g.2789.peg.1171

4. Farnesyltranstransferase (Trans, Trans, Cis-Geranylgeranyl Diphosphate-Generating) (FT), EC 2.5.1.-
   Farnesyl diphosphate + Isopentenyl diphosphate -> Diphosphate + trans,trans,cis-Geranylgeranyl diphosphate  (cytosol)
   Genes: g.2789.peg.687

Genes: g.2789.peg.1171, g.2789.peg.687